One subsystem of The Consensus Genome-Scale Metabolic Model of Yeast (hongzhonglu/digital_cell_course), a genome-scale metabolic model of Saccharomyces cerevisiae S288C: 10 reactions and 5 genes.

1. 4-amino-5-hydroxymethyl-2-methylpyrimidine synthetase
   5'-phosphoribosyl-5-aminoimidazole -> 4-amino-5-hydroxymethyl-2-methylpyrimidine + glycolaldehyde + H+ + phosphate  (cytoplasm)
   Genes: THI5
   Note: model.S(601,2491) curated (PR #222)

2. hydroxymethylpyrimidine kinase (ATP), EC 2.7.1.49, 2.7.4.7
   4-amino-5-hydroxymethyl-2-methylpyrimidine + ATP -> 4-amino-2-methyl-5-phosphomethylpyrimidine + ADP + H+  (cytoplasm)
   Genes: THI20 or THI21 or THI22

3. phosphomethylpyrimidine kinase, EC 2.7.1.49, 2.7.4.7
   4-amino-2-methyl-5-phosphomethylpyrimidine + ATP -> 4-amino-2-methyl-5-diphosphomethylpyrimidine + ADP  (cytoplasm)
   Genes: THI20 or THI21 or THI22
   Evidence: PMID 10383756

4. thiamine-phosphate diphosphorylase, EC 2.5.1.3, 2.7.1.50
   4-amino-2-methyl-5-diphosphomethylpyrimidine + 4-methyl-5-(2-phosphonooxyethyl)thiazole + H+ -> diphosphate + TMP  (cytoplasm)
   Genes: THI6

5. thiamine-phosphate kinase
   ATP + TMP -> ADP + TDP  (cytoplasm)

6. thiamine phosphate synthase, EC 2.5.1.3
   4-amino-2-methyl-5-diphosphomethylpyrimidine + 2 H+ + 2-(2-carboxy-4-methylthiazol-5-yl)ethyl phosphate <-> CO2 + diphosphate + TMP  (cytoplasm)
   Genes: THI6
   Note: New rxns from databases curation (PR #304)

7. thiaminase
   H2O + thiamine -> 4-amino-5-hydroxymethyl-2-methylpyrimidine + 5-(2-hydroxyethyl)-4-methylthiazole + H+  (cytoplasm)

8. hydroxyethylthiazole kinase, EC 2.5.1.3, 2.7.1.50
   5-(2-hydroxyethyl)-4-methylthiazole + ATP -> 4-methyl-5-(2-phosphonooxyethyl)thiazole + ADP + H+  (cytoplasm)
   Genes: THI6

9. thiazole phosphate synthesis (ribose 5-phosphate)
   H+ + L-cysteine + L-glycine + O-acetyl-L-homoserine + ribose-5-phosphate -> 4-methyl-5-(2-phosphonooxyethyl)thiazole + acetate + ammonium + CO2 + gamma-aminobutyrate + 3 H2O + pyruvate  (cytoplasm)

10. thiazole phosphate synthesis (xylulose 5-phosphate)
   D-xylulose 5-phosphate + H+ + L-cysteine + L-glycine + O-acetyl-L-homoserine -> 4-methyl-5-(2-phosphonooxyethyl)thiazole + acetate + ammonium + CO2 + gamma-aminobutyrate + 3 H2O + pyruvate  (cytoplasm)

Genes: THI6, THI20, THI21, THI22, THI5

Subsystem: Thiamine metabolism